# Nucleotide metabolism - Mycolicibacterium rufum
KEGG pathway mrf01232
Organism: Mycolicibacterium rufum (Prokaryotes > Bacteria > Actinomycetota > Mycolicibacterium)
Genes are placed on KEGG's reference pathway by orthology. The organism may not use every step.
Class: Pathway map

Deoxyribonucleotide biosynthesis, ADP/GDP/CDP/UDP => dATP/dGTP/dCTP/dUTP (module M00053, complete in this genome)
(1) ADP => dADP. dADP + Thioredoxin disulfide + H2O <=> Thioredoxin + ADP (R02017, EC 1.17.4.1). Catalysed by ribonucleoside-diphosphate reductase alpha chain: nrdE (MJO55_09190); ribonucleoside-diphosphate reductase beta chain: nrdF (MJO55_09250), MJO55_15885.
(2) dADP <=> dATP. ATP + dADP <=> ADP + dATP (R01137, EC 2.7.4.6). Catalysed by nucleoside-diphosphate kinase: ndk (MJO55_17975).
(3) New starting compound: GDP => dGDP. dGDP + Thioredoxin disulfide + H2O <=> GDP + Thioredoxin (R02019, EC 1.17.4.1). Catalysed by ribonucleoside-diphosphate reductase alpha chain: nrdE; ribonucleoside-diphosphate reductase beta chain: nrdF, MJO55_15885.
(4) dGDP <=> dGTP. ATP + dGDP <=> ADP + dGTP (R01857, EC 2.7.4.6). Catalysed by nucleoside-diphosphate kinase: ndk.
(5) New starting compound: CDP => dCDP. dCDP + Thioredoxin disulfide + H2O <=> Thioredoxin + CDP (R02024, EC 1.17.4.1). Catalysed by ribonucleoside-diphosphate reductase alpha chain: nrdE; ribonucleoside-diphosphate reductase beta chain: nrdF, MJO55_15885.
(6) dCDP <=> dCTP. ATP + dCDP <=> ADP + dCTP (R02326, EC 2.7.4.6). Catalysed by nucleoside-diphosphate kinase: ndk.
(7) New starting compound: UDP <=> dUDP. dUDP + Thioredoxin disulfide + H2O <=> Thioredoxin + UDP (R02018, EC 1.17.4.1). Catalysed by ribonucleoside-diphosphate reductase alpha chain: nrdE; ribonucleoside-diphosphate reductase beta chain: nrdF, MJO55_15885.
(8) dUDP <=> dUTP. ATP + dUDP <=> ADP + dUTP (R02331, EC 2.7.4.6). Catalysed by nucleoside-diphosphate kinase: ndk.

Pyrimidine deoxyribonucleotide biosynthesis, UDP => dTTP (module M00938, complete in this genome)
(1) UDP <=> dUDP. Reaction R02018 (nrdE, nrdF, MJO55_15885), as in step 7 of module M00053.
(2) dUDP <=> dUTP. Reaction R02331 (ndk), as in step 8 of module M00053.
(3) dUTP => dUMP. dUTP + H2O <=> dUMP + Diphosphate (R02100, EC 3.6.1.23). Catalysed by dUTP diphosphatase: dut (MJO55_11105).
(4) dUMP => dTMP. dUMP + 5,10-Methylenetetrahydrofolate <=> Dihydrofolate + dTMP (R02101, EC 2.1.1.45). Catalysed by thymidylate synthase: MJO55_10665. Alternatively: 5,10-Methylenetetrahydrofolate + dUMP + NADPH + H+ <=> Tetrahydrofolate + dTMP + NADP+ (R06613, EC 2.1.1.148). Catalysed by thymidylate synthase (FAD): thyX (MJO55_10700).
(5) dTMP => dTDP. ATP + dTMP <=> ADP + dTDP (R02094, EC 2.7.4.9). Catalysed by dTMP kinase: MJO55_07555.
(6) dTDP <=> dTTP. ATP + dTDP <=> ADP + dTTP (R02093, EC 2.7.4.6). Catalysed by nucleoside-diphosphate kinase: ndk.

Guanine ribonucleotide biosynthesis, IMP => GDP,GTP (module M00050, complete in this genome)
(1) IMP => Xanthosine 5'-phosphate. IMP + NAD+ + H2O <=> Xanthosine 5'-phosphate + NADH + H+ (R01130, EC 1.1.1.205). Catalysed by IMP dehydrogenase: guaB (MJO55_06185), MJO55_06190.
(2) Xanthosine 5'-phosphate => GMP. ATP + Xanthosine 5'-phosphate + Ammonia <=> AMP + Diphosphate + GMP (R01230, EC 6.3.5.2). Catalysed by GMP synthase (glutamine-hydrolysing): guaA (MJO55_06205), MJO55_14665. Alternatively: ATP + Xanthosine 5'-phosphate + L-Glutamine + H2O <=> AMP + Diphosphate + GMP + L-Glutamate (R01231, EC 6.3.5.2). Catalysed by GMP synthase (glutamine-hydrolysing): guaA, MJO55_14665.
(3) GMP <=> GDP. ATP + GMP <=> ADP + GDP (R00332, EC 2.7.4.8). Catalysed by guanylate kinase: gmk (MJO55_12080).
(4) GDP <=> GTP. ATP + GDP <=> ADP + GTP (R00330, EC 2.7.4.6). Catalysed by nucleoside-diphosphate kinase: ndk.

Pyrimidine ribonucleotide biosynthesis, UMP => UDP/UTP,CDP/CTP (module M00052, complete in this genome)
(1) UMP <=> UDP. ATP + UMP <=> ADP + UDP (R00158, EC 2.7.4.22). Catalysed by uridylate kinase: pyrH (MJO55_10065).
(2) UDP <=> UTP. ATP + UDP <=> ADP + UTP (R00156, EC 2.7.4.6). Catalysed by nucleoside-diphosphate kinase: ndk.
(3) UTP => CTP. ATP + UTP + Ammonia <=> ADP + Orthophosphate + CTP (R00571, EC 6.3.4.2). Catalysed by CTP synthase: MJO55_13445. Alternatively: ATP + UTP + L-Glutamine + H2O <=> ADP + Orthophosphate + CTP + L-Glutamate (R00573, EC 6.3.4.2). Catalysed by CTP synthase: MJO55_13445.
(4) CTP <=> CDP. ATP + CDP <=> ADP + CTP (R00570, EC 2.7.4.6). Catalysed by nucleoside-diphosphate kinase: ndk.

Adenine ribonucleotide degradation, AMP => Urate (module M00958, complete in this genome)
(1) AMP => IMP. Reaction R00181. No gene is listed for this step.
(2) IMP => Inosine. IMP + H2O <=> Inosine + Orthophosphate (R01126, EC 3.1.3.5). Catalysed by 5'-nucleotidase: MJO55_09915.
(3) From the substrate of step 1: AMP => Adenosine. AMP + H2O <=> Adenosine + Orthophosphate (R00183, EC 3.1.3.5). Catalysed by 5'-nucleotidase: MJO55_09915.
(4) Adenosine => Inosine. Adenosine + H2O <=> Inosine + Ammonia (R01560, EC 3.5.4.4). Catalysed by adenosine deaminase: MJO55_06650; purine-nucleoside/S-methyl-5'-thioadenosine phosphorylase / adenosine deaminase: pgeF (MJO55_16365).
(5) Inosine <=> Hypoxanthine. Inosine + Orthophosphate <=> Hypoxanthine + alpha-D-Ribose 1-phosphate (R01863, EC 2.4.2.1). Catalysed by purine-nucleoside phosphorylase: MJO55_06715; purine-nucleoside/S-methyl-5'-thioadenosine phosphorylase / adenosine deaminase: pgeF.
(6) Hypoxanthine => Xanthine. Hypoxanthine + NAD+ + H2O <=> Xanthine + NADH + H+ (R01768, EC 1.17.1.4). Catalysed by xanthine dehydrogenase YagR molybdenum-binding subunit: MJO55_09315; xanthine dehydrogenase YagS FAD-binding subunit: MJO55_09325; xanthine dehydrogenase YagT iron-sulfur-binding subunit: MJO55_09320.
(7) Xanthine => Urate. Xanthine + NAD+ + H2O <=> Urate + NADH + H+ (R02103, EC 1.17.1.4). Catalysed by xanthine dehydrogenase YagR molybdenum-binding subunit: MJO55_09315; xanthine dehydrogenase YagS FAD-binding subunit: MJO55_09325; xanthine dehydrogenase YagT iron-sulfur-binding subunit: MJO55_09320.

Adenine ribonucleotide biosynthesis, IMP => ADP,ATP (module M00049, complete in this genome)
(1) IMP => N6-(1,2-Dicarboxyethyl)-AMP. GTP + IMP + L-Aspartate <=> GDP + Orthophosphate + N6-(1,2-Dicarboxyethyl)-AMP (R01135, EC 6.3.4.4). Catalysed by adenylosuccinate synthase: MJO55_02420.
(2) N6-(1,2-Dicarboxyethyl)-AMP => AMP. N6-(1,2-Dicarboxyethyl)-AMP <=> Fumarate + AMP (R01083, EC 4.3.2.2). Catalysed by adenylosuccinate lyase: purB (MJO55_23435).
(3) AMP <=> ADP. ATP + AMP <=> 2 ADP (R00127, EC 2.7.4.3). Catalysed by adenylate kinase: MJO55_05535.
(4) ADP <=> ATP. ATP + NDP <=> ADP + Nucleoside triphosphate (R00331, EC 2.7.4.6). Catalysed by nucleoside-diphosphate kinase: ndk.

Guanine ribonucleotide degradation, GMP => Urate (module M00959, partly present)
(1) GMP => Guanosine. GMP + H2O <=> Guanosine + Orthophosphate (R01227, EC 3.1.3.5). Catalysed by 5'-nucleotidase: MJO55_09915.
(2) Guanosine <=> Guanine. Guanosine + Orthophosphate <=> Guanine + alpha-D-Ribose 1-phosphate (R02147, EC 2.4.2.1). Catalysed by purine-nucleoside phosphorylase: MJO55_06715; purine-nucleoside/S-methyl-5'-thioadenosine phosphorylase / adenosine deaminase: pgeF.
(3) Guanine => Xanthine. Reaction R01676. No gene is listed for this step.
(4) Xanthine => Urate. Reaction R02103 (MJO55_09315, MJO55_09325, MJO55_09320), as in step 7 of module M00958.

Further reactions
- Adenine <=> AMP. AMP + Diphosphate <=> Adenine + 5-Phospho-alpha-D-ribose 1-diphosphate (R00190, EC 2.4.2.7). Catalysed by adenine phosphoribosyltransferase: MJO55_11610.
- Hypoxanthine => IMP. IMP + Diphosphate <=> Hypoxanthine + 5-Phospho-alpha-D-ribose 1-diphosphate (R01132, EC 2.4.2.8). Catalysed by hypoxanthine phosphoribosyltransferase: hpt (MJO55_24580).
- GMP => IMP. IMP + Ammonia + NADP+ <=> GMP + NADPH + H+ (R01134, EC 1.7.1.7). Catalysed by GMP reductase: MJO55_14135.
- dGTP => Deoxyguanosine. dGTP + H2O <=> Deoxyguanosine + Triphosphate (R01856, EC 3.1.5.1). Catalysed by dGTPase: MJO55_17300.
- dGMP => Deoxyguanosine. dGMP + H2O <=> Deoxyguanosine + Orthophosphate (R01968, EC 3.1.3.5). Catalysed by 5'-nucleotidase: MJO55_09915.
- Deoxyguanosine <=> Guanine. Deoxyguanosine + Orthophosphate <=> Guanine + 2-Deoxy-D-ribose 1-phosphate (R01969, EC 2.4.2.1). Catalysed by purine-nucleoside phosphorylase: MJO55_06715.
- Guanine => GMP. GMP + Diphosphate <=> Guanine + 5-Phospho-alpha-D-ribose 1-diphosphate (R01229, EC 2.4.2.8). Catalysed by hypoxanthine phosphoribosyltransferase: hpt.
- dGMP <=> dGDP. ATP + dGMP <=> ADP + dGDP (R02090, EC 2.7.4.8). Catalysed by guanylate kinase: gmk.
- Cytosine => Uracil. Cytosine + H2O <=> Uracil + Ammonia (R00974, EC 3.5.4.1). Catalysed by cytosine/creatinine deaminase: MJO55_18275.
- Uracil => UMP. UMP + Diphosphate <=> Uracil + 5-Phospho-alpha-D-ribose 1-diphosphate (R00966, EC 2.4.2.9). Catalysed by uracil phosphoribosyltransferase: upp (MJO55_06695), upp (MJO55_14680); pyrimidine operon attenuation protein / uracil phosphoribosyltransferase: pyrR (MJO55_12040).
- UMP => Uridine. UMP + H2O <=> Uridine + Orthophosphate (R00963, EC 3.1.3.5). Catalysed by 5'-nucleotidase: MJO55_09915.
- CMP => Cytidine. CMP + H2O <=> Cytidine + Orthophosphate (R00511, EC 3.1.3.5). Catalysed by 5'-nucleotidase: MJO55_09915.
- CMP <=> CDP. ATP + CMP <=> ADP + CDP (R00512, EC 2.7.4.25). Catalysed by CMP/dCMP kinase: cmk (MJO55_13485).
- Cytidine => Uridine. Cytidine + H2O <=> Uridine + Ammonia (R01878, EC 3.5.4.5). Catalysed by cytidine deaminase: MJO55_06640.
- dUMP => dUDP. ATP + dUMP <=> ADP + dUDP (R02098, EC 2.7.4.9). Catalysed by dTMP kinase: MJO55_07555.
- dUMP => Deoxyuridine. dUMP + H2O <=> Deoxyuridine + Orthophosphate (R02102, EC 3.1.3.5). Catalysed by 5'-nucleotidase: MJO55_09915.
- dCMP => Deoxycytidine. dCMP + H2O <=> Deoxycytidine + Orthophosphate (R01664, EC 3.1.3.5). Catalysed by 5'-nucleotidase: MJO55_09915.
- dCMP <=> dCDP. ATP + dCMP <=> ADP + dCDP (R01665, EC 2.7.4.25). Catalysed by CMP/dCMP kinase: cmk.
- Deoxycytidine => Deoxyuridine. Deoxycytidine + H2O <=> Deoxyuridine + Ammonia (R02485, EC 3.5.4.5). Catalysed by cytidine deaminase: MJO55_06640.
- dCTP => dUTP. dCTP + H2O <=> dUTP + Ammonia (R02325, EC 3.5.4.13). Catalysed by dCTP deaminase: dcd (MJO55_02055).
- dTMP => Thymidine. dTMP + H2O <=> Thymidine + Orthophosphate (R01569, EC 3.1.3.5). Catalysed by 5'-nucleotidase: MJO55_09915.
- Thymidine <=> Thymine. Thymidine + Orthophosphate <=> Thymine + 2-Deoxy-D-ribose 1-phosphate (R01570, EC 2.4.2.4). Catalysed by thymidine phosphorylase: MJO55_06645.
- dTTP => dTMP. dTTP + H2O <=> dTMP + Diphosphate (R11323, EC 3.6.1.9, 3.6.1.-). Catalysed by nucleoside triphosphate diphosphatase: MJO55_21760; nucleoside triphosphate pyrophosphatase: MJO55_07175.
- Inosine => Hypoxanthine. Inosine + H2O <=> Hypoxanthine + D-Ribose (R01770, EC 3.2.2.1). Catalysed by purine nucleosidase: MJO55_06260.
- Adenosine <=> AMP. ATP + Adenosine <=> ADP + AMP (R00185, EC 2.7.1.20). Catalysed by adenosine kinase: MJO55_16600.
- Adenosine => Adenine. Adenosine + H2O <=> Adenine + D-Ribose (R01245, EC 3.2.2.1). Catalysed by purine nucleosidase: MJO55_06260.
- Adenosine <=> Adenine. Adenosine + Orthophosphate <=> Adenine + alpha-D-Ribose 1-phosphate (R01561, EC 2.4.2.1). Catalysed by purine-nucleoside phosphorylase: MJO55_06715; purine-nucleoside/S-methyl-5'-thioadenosine phosphorylase / adenosine deaminase: pgeF.
- Xanthine => Xanthosine 5'-phosphate. Xanthosine 5'-phosphate + Diphosphate <=> Xanthine + 5-Phospho-alpha-D-ribose 1-diphosphate (R02142, EC 2.4.2.8). Catalysed by hypoxanthine phosphoribosyltransferase: hpt.
- Xanthosine 5'-phosphate => Xanthosine. Xanthosine 5'-phosphate + H2O <=> Xanthosine + Orthophosphate (R02719, EC 3.1.3.5). Catalysed by 5'-nucleotidase: MJO55_09915.
- Xanthosine => Xanthine. Xanthosine + H2O <=> Xanthine + D-Ribose (R02143, EC 3.2.2.1). Catalysed by purine nucleosidase: MJO55_06260.
- Xanthosine <=> Xanthine. Xanthosine + Orthophosphate <=> Xanthine + alpha-D-Ribose 1-phosphate (R02297, EC 2.4.2.1). Catalysed by purine-nucleoside phosphorylase: MJO55_06715.
- ATP => AMP. ATP + H2O <=> AMP + Diphosphate (R00087, EC 3.6.1.9). Catalysed by nucleoside triphosphate diphosphatase: MJO55_21760.
- GTP => GMP. GTP + H2O <=> GMP + Diphosphate (R00426, EC 3.6.1.9). Catalysed by nucleoside triphosphate diphosphatase: MJO55_21760.
- UTP => UMP. UTP + H2O <=> UMP + Diphosphate (R00662, EC 3.6.1.9, 3.6.1.-). Catalysed by nucleoside triphosphate diphosphatase: MJO55_21760; nucleoside triphosphate pyrophosphatase: MJO55_07175.
- CTP => CMP. CTP + H2O <=> CMP + Diphosphate (R00515, EC 3.6.1.9, 3.6.1.-). Catalysed by nucleoside triphosphate diphosphatase: MJO55_21760; nucleoside triphosphate pyrophosphatase: MJO55_07175.
- Guanosine => Guanine. Guanosine + H2O <=> Guanine + D-Ribose (R01677, EC 3.2.2.1). Catalysed by purine nucleosidase: MJO55_06260.
- XTP => Xanthosine 5'-phosphate. XTP + H2O <=> Xanthosine 5'-phosphate + Diphosphate (R02720, EC 3.6.1.66). Catalysed by XTP/dITP diphosphohydrolase: rdgB (MJO55_19445).
- dIDP <=> dITP. ATP + dIDP <=> ADP + dITP (R03530, EC 2.7.4.6). Catalysed by nucleoside-diphosphate kinase: ndk.
- dITP => 2'-Deoxyinosine 5'-phosphate. dITP + H2O <=> 2'-Deoxyinosine 5'-phosphate + Diphosphate (R03531, EC 3.6.1.66). Catalysed by XTP/dITP diphosphohydrolase: rdgB.
- 2'-Deoxyinosine 5'-phosphate => Deoxyinosine. 2'-Deoxyinosine 5'-phosphate + H2O <=> Deoxyinosine + Orthophosphate (R12958, EC 3.1.3.5). Catalysed by 5'-nucleotidase: MJO55_09915.
- Deoxyinosine <=> Hypoxanthine. Deoxyinosine + Orthophosphate <=> Hypoxanthine + 2-Deoxy-D-ribose 1-phosphate (R02748, EC 2.4.2.1). Catalysed by purine-nucleoside phosphorylase: MJO55_06715.
- IDP <=> ITP. ATP + IDP <=> ADP + ITP (R00722, EC 2.7.4.6). Catalysed by nucleoside-diphosphate kinase: ndk.
- dAMP <=> dADP. ATP + dAMP <=> ADP + dADP (R01547, EC 2.7.4.3). Catalysed by adenylate kinase: MJO55_05535.
- dAMP => Deoxyadenosine. dAMP + H2O <=> Deoxyadenosine + Orthophosphate (R02088, EC 3.1.3.5). Catalysed by 5'-nucleotidase: MJO55_09915.
- Deoxyadenosine => Deoxyinosine. Deoxyadenosine + H2O <=> Deoxyinosine + Ammonia (R02556, EC 3.5.4.4). Catalysed by adenosine deaminase: MJO55_06650.
- Deoxyadenosine <=> Adenine. Deoxyadenosine + Orthophosphate <=> Adenine + 2-Deoxy-D-ribose 1-phosphate (R02557, EC 2.4.2.1). Catalysed by purine-nucleoside phosphorylase: MJO55_06715.

Modules complete in this genome
- Adenine ribonucleotide biosynthesis, IMP => ADP,ATP (M00049)
- Guanine ribonucleotide biosynthesis, IMP => GDP,GTP (M00050)
- Pyrimidine ribonucleotide biosynthesis, UMP => UDP/UTP,CDP/CTP (M00052)
- Deoxyribonucleotide biosynthesis, ADP/GDP/CDP/UDP => dATP/dGTP/dCTP/dUTP (M00053)
- Pyrimidine deoxyribonucleotide biosynthesis, UDP => dTTP (M00938)
- Adenine ribonucleotide degradation, AMP => Urate (M00958)
